One subsystem of AGORA2 Enterococcus faecalis TX0635 WH245, a genome-scale metabolic model of Enterococcus faecalis TX0635 WH245, version 2.01: 9 reactions and 10 genes.

reaction | equation | compartment | EC | gene rule | PMID
tRNA uracil 4-sulfurtransferase | Adenylyl-[ThiS protein] + S-sulfanylcysteine-[IscS protein] + NADPH <=> AMP + HS-[IscS protein] + NADP+ + Thiocarboxy-[ThiS protein] | cytosol | - | 749509.5.2736_15.peg | -
thiazole phosphate synthesis | ATP + L-cysteine + 1-deoxy-D-xylulose 5-phosphate + L-tyrosine => 4-Hydroxy-benzyl alcohol + 4-Methyl-5-(2-phosphoethyl)-thiazole + L-alanine + AMP + CO2 + H2O + H+ + Diphosphate | cytosol | - | unknown genes and (UMA_RS16455 or UMA_RS17980) | -
thiamine-phosphate diphosphorylase | 2-Methyl-4-amino-5-hydroxymethylpyrimidine diphosphate + 4-Methyl-5-(2-phosphoethyl)-thiazole + H+ => Diphosphate + Thiamin monophosphate | cytosol | 2.5.1.3 | UMA_RS19245 | -
Thiamine-phosphate diphosphorylase | 2-Methyl-4-amino-5-hydroxymethylpyrimidine diphosphate + 4-Methyl-5-[2-(phosphonooxy)ethyl]-1,3-thiazole-2-carboxylate + 2 H+ <=> CO2 + Diphosphate + Thiamin monophosphate | cytosol | - | 749509.5.2500_5.peg | -
Thiamin Pyrophosphokinase (Ec 2.7.6.2) | ATP + Thiamin => AMP + H+ + Thiamine diphosphate | cytosol | 2.7.6.2 | UMA_RS05275 | -
thiaminase | H2O + Thiamin => 4-Amino-5-hydroxymethyl-2-methylpyrimidine + 4-Methyl-5-(2-hydroxyethyl)-thiazole + H+ | cytosol | 3.5.99.2 | UMA_RS19200 | -
hydroxymethylpyrimidine kinase (ATP) | 4-Amino-5-hydroxymethyl-2-methylpyrimidine + ATP => 4-Amino-2-methyl-5-phosphomethylpyrimidine + ADP + H+ | cytosol | 2.7.1.49 | UMA_RS19240 | -
phosphomethylpyrimidine kinase | 4-Amino-2-methyl-5-phosphomethylpyrimidine + ATP => 2-Methyl-4-amino-5-hydroxymethylpyrimidine diphosphate + ADP | cytosol | 2.7.4.7 | 749509.5.2499_18.peg | -
hydroxyethylthiazole kinase | 4-Methyl-5-(2-hydroxyethyl)-thiazole + ATP => 4-Methyl-5-(2-phosphoethyl)-thiazole + ADP + H+ | cytosol | 2.7.1.50 | UMA_RS19250 | -

Genes: UMA_RS19250, UMA_RS19240, 749509.5.2499_18.peg, 749509.5.2736_15.peg, UMA_RS16455, UMA_RS17980, UMA_RS05275, UMA_RS19200, UMA_RS19245, 749509.5.2500_5.peg

Subsystem: Thiamine metabolism